Biosynthesis of nucleotide sugars - Bacillus subtilis subsp. subtilis BAB-1
KEGG pathway bsy01250
Organism: Bacillus subtilis subsp. subtilis BAB-1 (Prokaryotes > Bacteria > Bacilli > Bacillus)
Genes are placed on KEGG's reference pathway by orthology. The organism may not use every step.
Class: Pathway map

## UDP-MurNAc biosynthesis, Fru-6P => UDP-MurNAc (module M00995, complete in this genome)
(1) D-Fructose 6-phosphate => D-Glucosamine 6-phosphate. L-Glutamine + D-Fructose 6-phosphate <=> L-Glutamate + D-Glucosamine 6-phosphate (R00768, EC 2.6.1.16). Catalysed by glutamine---fructose-6-phosphate transaminase (isomerizing): I653_00910.
(2) D-Glucosamine 6-phosphate => alpha-D-Glucosamine 1-phosphate. alpha-D-Glucosamine 1-phosphate <=> D-Glucosamine 6-phosphate (R02060, EC 5.4.2.10). Catalysed by phosphoglucosamine mutase: glmM (I653_00900).
(3) alpha-D-Glucosamine 1-phosphate => N-Acetyl-alpha-D-glucosamine 1-phosphate. Acetyl-CoA + alpha-D-Glucosamine 1-phosphate <=> CoA + N-Acetyl-alpha-D-glucosamine 1-phosphate (R05332, EC 2.3.1.157). Catalysed by bifunctional UDP-N-acetylglucosamine pyrophosphorylase / glucosamine-1-phosphate N-acetyltransferase: glmU (I653_00250).
(4) N-Acetyl-alpha-D-glucosamine 1-phosphate => UDP-N-acetyl-alpha-D-glucosamine. UTP + N-Acetyl-alpha-D-glucosamine 1-phosphate <=> Diphosphate + UDP-N-acetyl-alpha-D-glucosamine (R00416, EC 2.7.7.23). Catalysed by bifunctional UDP-N-acetylglucosamine pyrophosphorylase / glucosamine-1-phosphate N-acetyltransferase: glmU.
(5) UDP-N-acetyl-alpha-D-glucosamine => UDP-N-acetyl-3-(1-carboxyvinyl)-D-glucosamine. Phosphoenolpyruvate + UDP-N-acetyl-alpha-D-glucosamine <=> UDP-N-acetyl-3-(1-carboxyvinyl)-D-glucosamine + Orthophosphate (R00660, EC 2.5.1.7). Catalysed by UDP-N-acetylglucosamine 1-carboxyvinyltransferase: I653_17980, I653_18150.
(6) UDP-N-acetyl-3-(1-carboxyvinyl)-D-glucosamine => UDP-N-acetylmuramate. UDP-N-acetylmuramate + NAD+ <=> UDP-N-acetyl-3-(1-carboxyvinyl)-D-glucosamine + NADH + H+ (R03191, EC 1.3.1.98). Catalysed by UDP-N-acetylmuramate dehydrogenase: murB (I653_07840). Alternatively: UDP-N-acetylmuramate + NADP+ <=> UDP-N-acetyl-3-(1-carboxyvinyl)-D-glucosamine + NADPH + H+ (R03192, EC 1.3.1.98). Catalysed by UDP-N-acetylmuramate dehydrogenase: murB.

## dTDP-L-Rha biosynthesis, Glc-1P => dTDP-L-Rha (module M00793, complete in this genome)
(1) D-Glucose 1-phosphate => dTDP-glucose. dTTP + D-Glucose 1-phosphate <=> Diphosphate + dTDP-glucose (R02328, EC 2.7.7.24). Catalysed by glucose-1-phosphate thymidylyltransferase: I653_18565.
(2) dTDP-glucose => dTDP-4-oxo-6-deoxy-D-glucose. dTDP-glucose <=> dTDP-4-oxo-6-deoxy-D-glucose + H2O (R06513, EC 4.2.1.46). Catalysed by dTDP-glucose 4,6-dehydratase: I653_18560.
(3) dTDP-4-oxo-6-deoxy-D-glucose <=> dTDP-4-dehydro-beta-L-rhamnose (R06514, EC 5.1.3.13). Catalysed by dTDP-4-dehydrorhamnose 3,5-epimerase: I653_18550.
(4) dTDP-4-dehydro-beta-L-rhamnose => dTDP-L-rhamnose. dTDP-L-rhamnose + NADP+ <=> dTDP-4-dehydro-beta-L-rhamnose + NADPH + H+ (R02777, EC 1.1.1.133). Catalysed by dTDP-4-dehydrorhamnose reductase: I653_18555.

## UDP-Glc biosynthesis, Glc => UDP-Glc (module M00549, complete in this genome)
(1) alpha-D-Glucose => alpha-D-Glucose 6-phosphate. ATP + alpha-D-Glucose <=> ADP + alpha-D-Glucose 6-phosphate (R01786, EC 2.7.1.2). Catalysed by glucokinase: I653_11945.
(2) alpha-D-Glucose 6-phosphate => D-Glucose 1-phosphate. D-Glucose 1-phosphate <=> alpha-D-Glucose 6-phosphate (R00959, EC 5.4.2.2). Catalysed by phosphoglucomutase: I653_04680.
(3) D-Glucose 1-phosphate => UDP-glucose. UTP + D-Glucose 1-phosphate <=> Diphosphate + UDP-glucose (R00289, EC 2.7.7.9). Catalysed by UTP--glucose-1-phosphate uridylyltransferase: I653_09445, I653_14795, I653_17390.

## UDP-Gal biosynthesis, Gal => UDP-Gal (module M00554, complete in this genome)
(1) alpha-D-Galactose => alpha-D-Galactose 1-phosphate. ATP + alpha-D-Galactose <=> ADP + alpha-D-Galactose 1-phosphate (R01092, EC 2.7.1.6). Catalysed by galactokinase: I653_18735.
(2) alpha-D-Galactose 1-phosphate => UDP-alpha-D-galactose. UDP-glucose + alpha-D-Galactose 1-phosphate <=> D-Glucose 1-phosphate + UDP-alpha-D-galactose (R00955, EC 2.7.7.12). Catalysed by UDPglucose--hexose-1-phosphate uridylyltransferase: I653_18730.

## CDP-Abe biosynthesis, Glc-1P => CDP-Abe (module M01030, partly present)
(1) D-Glucose 1-phosphate => CDP-glucose. CTP + D-Glucose 1-phosphate <=> Diphosphate + CDP-glucose (R00956, EC 2.7.7.33). Catalysed by glucose-1-phosphate cytidylyltransferase: I653_03660.
(2) CDP-glucose => CDP-4-dehydro-6-deoxy-D-glucose. CDP-glucose <=> CDP-4-dehydro-6-deoxy-D-glucose + H2O (R02426, EC 4.2.1.45). Catalysed by CDP-glucose 4,6-dehydratase: I653_03665.
(3) CDP-4-dehydro-6-deoxy-D-glucose => CDP-4-dehydro-3,6-dideoxy-D-glucose. Reaction R03391 or R03392. No gene is listed for this step.
(4) CDP-4-dehydro-3,6-dideoxy-D-glucose => CDP-abequose. Reaction R08711. No gene is listed for this step.

## Further reactions
  UDP-N-acetyl-alpha-D-glucosamine => UDP-N-acetyl-2-amino-2-deoxy-D-glucuronate. UDP-N-acetyl-alpha-D-glucosamine + 2 NAD+ + H2O <=> UDP-N-acetyl-2-amino-2-deoxy-D-glucuronate + 2 NADH + 2 H+ (R00421, EC 1.1.1.136). Catalysed by UDP-N-acetyl-D-glucosamine dehydrogenase: I653_16455.
  D-Fructose 6-phosphate <=> D-Mannose 6-phosphate. D-Mannose 6-phosphate <=> D-Fructose 6-phosphate (R00772, EC 5.3.1.8). Catalysed by mannose-6-phosphate isomerase: I653_02950, I653_06130, putative phosphohexomutase (I653_17470).
  GDP-4-dehydro-6-deoxy-D-mannose => GDP-4-amino-4,6-dideoxy-alpha-D-mannose. GDP-4-amino-4,6-dideoxy-alpha-D-mannose + 2-Oxoglutarate <=> GDP-4-dehydro-6-deoxy-D-mannose + L-Glutamate (R10460, EC 2.6.1.102). Catalysed by perosamine synthetase: I653_16440.
  UDP-glucose => UDP-glucuronate. UDP-glucose + H2O + 2 NAD+ <=> UDP-glucuronate + 2 NADH + 2 H+ (R00286, EC 1.1.1.22). Catalysed by UDPglucose 6-dehydrogenase: I653_14800, I653_17325, I653_17680.
  UDP-N-acetyl-alpha-D-glucosamine <=> UDP-N-acetyl-D-mannosamine (R00420, EC 5.1.3.14). Catalysed by UDP-N-acetylglucosamine 2-epimerase (non-hydrolysing): I653_17370.
  UDP-glucose <=> UDP-alpha-D-galactose (R00291, EC 5.1.3.2). Catalysed by UDP-glucose 4-epimerase: I653_19075.
  D-Glucose 1-phosphate => ADP-glucose. ATP + D-Glucose 1-phosphate <=> Diphosphate + ADP-glucose (R00948, EC 2.7.7.27). Catalysed by glucose-1-phosphate adenylyltransferase: I653_14850, glgC (I653_14855).
  alpha-D-Glucose 6-phosphate <=> D-Fructose 6-phosphate (R13199, EC 5.3.1.9). Catalysed by glucose-6-phosphate isomerase: pgi (I653_15080).
  D-Fructose => D-Fructose 6-phosphate. ATP + D-Fructose <=> ADP + D-Fructose 6-phosphate (R00760, EC 2.7.1.4). Catalysed by fructokinase: I653_02945, I653_03060.

## Modules complete in this genome
  UDP-Glc biosynthesis, Glc => UDP-Glc (M00549)
  UDP-Gal biosynthesis, Gal => UDP-Gal (M00554)
  dTDP-L-Rha biosynthesis, Glc-1P => dTDP-L-Rha (M00793)
  UDP-GlcNAc biosynthesis, prokaryotes, Fru-6P => UDP-GlcNAc (M00909)
  UDP-MurNAc biosynthesis, Fru-6P => UDP-MurNAc (M00995)
